One subsystem of GCF_001421965 (apachecolab/GEM-Generation-Pipeline), a genome-scale metabolic model of an organism or community that the file does not name: 14 reactions and 2 genes.
The model file names no subsystems; reactions are grouped by the subsystem or pathway that their identifiers have in BiGG, VMH, KEGG or MetaCyc, so a group may be only a fragment of its pathway.

- 5-Amino-2-oxopentanoate <-> 1-Pyrroline-2-carboxylate + H2O + H+ in the cytosol. 1 Pyrroline 2 carboxylate cyclation, spontaneous (no gene).
- L alaninylhistidine + H2O -> L-Alanine + L-Histidine in the cytosol. Aminopeptidase  Ala His, encoded by WP_055997354.1 or WP_156361641.1.
- L alaninylleucine + H2O -> L-Alanine + L-Leucine in the cytosol. Aminopeptidase  Ala Leu, encoded by WP_055997354.1 or WP_156361641.1.
- H2O + Leucylleucine <-> 2 L-Leucine in the cytosol. Hydrolysis of Leucylleucine in the small intestine for cellular uptake (EC 3.4.13), encoded by WP_055997354.1 or WP_156361641.1.
- L alaninylthreonine + H2O -> L-Alanine + L-Threonine in the cytosol. Aminopeptidase  Ala Thr, encoded by WP_055997354.1 or WP_156361641.1.
- L alaninyltryptophan + H2O -> L-Alanine + L-Tryptophan in the cytosol. Aminopeptidase  Ala Trp, encoded by WP_055997354.1 or WP_156361641.1.
- L glycinylglutamine + H2O -> L-Glutamine + Glycine in the cytosol. Aminopeptidase  Gly Gln, encoded by WP_055997354.1 or WP_156361641.1.
- L glycinylglutamate + H2O -> L-Glutamate + Glycine in the cytosol. Aminopeptidase  Gly Glu, encoded by WP_055997354.1 or WP_156361641.1.
- L Glycinylmethionine + H2O -> Glycine + L-Methionine in the cytosol. Aminopeptidase  Gly Met, encoded by WP_055997354.1 or WP_156361641.1.
- L glycinylserine + H2O -> Glycine + L-Serine in the cytosol. Aminopeptidase  Gly Ser, encoded by WP_055997354.1 or WP_156361641.1.
- H2O + L histidinylglycine -> Glycine + L-Histidine in the cytosol. Aminopeptidase  His Gly, encoded by WP_055997354.1 or WP_156361641.1.
- H2O + L histidinylhistidine -> 2 L-Histidine in the cytosol. Aminopeptidase  His His, encoded by WP_055997354.1 or WP_156361641.1.
- Glycylglycine + H2O -> 2 Glycine in the cytosol. Hydrolysis of glycylycine for uptake, encoded by WP_055997354.1 or WP_156361641.1.
- Glycylphenylalanine + H2O -> Glycine + L-Phenylalanine in the cytosol. Hydrolysis of glycylphenylalanine (EC 3.4.11.2), encoded by WP_055997354.1 or WP_156361641.1.

Subsystem: Alternate Carbon and Nitrogen source, Dipeptide Metabolism